Folate Metabolism in Syntrophus gentianae DSM 8423
Subsystem of EMBL GEMs Syntrophus gentianae DSM 8423, a genome-scale metabolic model of Syntrophus gentianae DSM 8423. It holds 10 reactions and 9 genes.
The model file names no subsystems; reactions are grouped by the subsystem or pathway that their identifiers have in BiGG, VMH, KEGG or MetaCyc, so a group may be only a fragment of its pathway.

1. Alkaline phosphatase  Dihydroneopterin, EC 3.1.3.1
   2-Amino-4-hydroxy-6-(erythro-1,2,3-trihydroxypropyl)dihydropteridine triphosphate + 3 H2O → Dihydroneopterin + 2 H+ + 3 Phosphate  (cytosol)
   Genes: WP_093883036.1 or WP_093884821.1

2. Formimidoyltransferase cyclodeaminase reversible, EC 4.3.1.4
   2 H+ + 5forthf c → 5,10-Methenyltetrahydrofolate + Ammonium  (cytosol)

3. Methenyltetrahydrofolate cyclohydrolase, EC 3.5.4.9
   H2O + 5,10-Methenyltetrahydrofolate ⇌ 10-Formyltetrahydrofolate + H+  (cytosol)
   Genes: WP_093882610.1 or WP_093882941.1

4. Methylenetetrahydrofolate dehydrogenase (NADP), EC 1.5.1.5
   5,10-Methylenetetrahydrofolate + Nicotinamide adenine dinucleotide phosphate ⇌ 5,10-Methenyltetrahydrofolate + Nicotinamide adenine dinucleotide phosphate - reduced  (cytosol)
   Genes: WP_093882941.1

5. Glycolaldehyde dehydrogenase, EC 1.2.1.21
   Glycolaldehyde + H2O + Nicotinamide adenine dinucleotide → Glycolate + 2 H+ + Nicotinamide adenine dinucleotide - reduced  (cytosol)

6. Formimidoyltransferase cyclodeaminase, EC 4.3.1.4
   L-Glutamate + 5forthf c ⇌ H+ + 5,6,7,8-Tetrahydrofolate + N-Formimidoyl-L-glutamate  (cytosol)
   Genes: WP_093884763.1

7. Formate-tetrahydrofolate ligase, EC 6.3.4.3
   ATP + Formate + 5,6,7,8-Tetrahydrofolate → 10-Formyltetrahydrofolate + ADP + Phosphate  (cytosol)
   Genes: WP_093882610.1

8. 2-amino-4-hydroxy-6-hydroxymethyldihydropteridine diphosphokinase
   ATP + 2 Amino 4 hydroxy 6 hydroxymethyl 7 8 dihydropteridine → AMP + H+ + 2 Amino 4 hydroxy 6 hydroxymethyl 7 8 dihydropteridine diphosphate  (cytosol)
   Genes: WP_093882626.1

9. Dihydropteroate synthase, EC 2.5.1.15
   4-Aminobenzoate + 2 Amino 4 hydroxy 6 hydroxymethyl 7 8 dihydropteridine diphosphate → Dihydropteroate + Diphosphate  (cytosol)
   Genes: WP_093883264.1

10. 5 10 methylenetetrahydrofolatereductase  NADPH, EC 1.5.1.20
   2 H+ + 5,10-Methylenetetrahydrofolate + Nicotinamide adenine dinucleotide phosphate - reduced → 5-Methyltetrahydrofolate + Nicotinamide adenine dinucleotide phosphate  (cytosol)
   Genes: WP_093882942.1 or WP_093884528.1

Genes: WP_093883036.1, WP_093884821.1, WP_093883264.1, WP_093882610.1, WP_093884763.1, WP_093882626.1, WP_093882941.1, WP_093882942.1, WP_093884528.1